One subsystem of 34073.0 (lanl/friendlyNets), a genome-scale metabolic model of Variovorax paradoxus: 7 reactions and 12 genes.
The model file names no subsystems; reactions are grouped by the subsystem or pathway that their identifiers have in BiGG, VMH, KEGG or MetaCyc, so a group may be only a fragment of its pathway.

1. (2S,3R)-3-hydroxybutane-1,2,3-tricarboxylate pyruvate-lyase (succinate-forming), EC 4.1.3.30
   Methylisocitrate <-> Pyruvate + Succinate  (cytosol)
   Genes: UKI07974.1

2. glycerone-phosphate phosphate-lyase (methylglyoxal-forming), EC 4.2.3.3
   Glycerone-phosphate -> Phosphate + 2-Oxopropanal  (cytosol)
   Genes: UKI05104.1

3. Propionyladenylate:CoA propionyltransferase, EC 6.2.1.1, 6.2.1.17
   Propionyladenylate + CoA -> AMP + H+ + Propionyl-CoA  (cytosol)
   Genes: UKI11395.1 or UKI07725.1

4. propanoyl-CoA:oxaloacetate C-propanoyltransferase (thioester-hydrolysing, 1-carboxyethyl-forming), EC 2.3.3.5, 4.1.3.31
   H2O + Oxaloacetate + Propionyl-CoA -> 2-Methylcitrate + CoA + H+  (cytosol)
   Genes: UKI11580.1

5. propanoyl-CoA:phosphate propanoyltransferase, EC 2.3.1.-, 2.3.1.222, 2.3.1.8
   Phosphate + Propionyl-CoA <-> Propionyl phosphate + CoA  (cytosol)
   Genes: UKI06186.1

6. Propanoate:CoA ligase (ADP-forming), EC 6.2.1.13
   Propionate + ATP + CoA -> ADP + Phosphate + Propionyl-CoA  (cytosol)
   Genes: UKI05339.1

7. Propane-1,3-diol:NAD+ 1-oxidoreductase, EC 1.1.1.1, 1.1.1.202
   Propanal + NADH + H+ <-> Optal + NAD  (cytosol)
   Genes: UKI05406.1 or UKI04908.1 or UKI07278.1 or UKI12001.1 or UKI06729.1

Genes: UKI11580.1, UKI07974.1, UKI05104.1, UKI06186.1, UKI11395.1, UKI07725.1, UKI05339.1, UKI05406.1, UKI04908.1, UKI07278.1, UKI12001.1, UKI06729.1

Subsystem: Propanoate metabolism